One subsystem of Path2Models BMID000000141361, a genome-scale metabolic model of Escherichia fergusonii (strain ATCC 35469 / DSM 13698 / CDC 0568-73): 25 reactions and 16 genes.
The model assigns no subsystems; reactions are grouped by the KEGG pathway of their KEGG reaction, so a group may be only a fragment of its pathway. Arrows are two-way because the pipeline did not curate directions.

reaction | equation | compartment | EC | gene rule | PMID
butanoyl-CoA:acetyl-CoA C-butanoyltransferase | CoA + 3-oxohexanoyl-CoA <=> acetyl-CoA(4-) + butanoyl-CoA | intracellular | 2.3.1.155, 2.3.1.16, 2.3.1.9 | EFER_0935 or EFER_2775 or EFER_0822 or EFER_3636 | -
Hexanoyl-CoA:acetyl-CoA C-acyltransferase | CoA + 3-oxooctanoyl-CoA <=> acetyl-CoA(4-) + hexanoyl-CoA | intracellular | 2.3.1.155, 2.3.1.16, 2.3.1.9 | EFER_0822 or EFER_3636 | -
Octanoyl-CoA:acetyl-CoA C-acyltransferase | CoA + 3-oxodecanoyl-CoA <=> acetyl-CoA(4-) + octanoyl-CoA(4-) | intracellular | 2.3.1.155, 2.3.1.16, 2.3.1.9 | EFER_0822 or EFER_3636 | -
Decanoyl-CoA:acetyl-CoA C-acyltransferase | CoA + 3-oxolauroyl-CoA <=> acetyl-CoA(4-) + decanoyl-CoA | intracellular | 2.3.1.155, 2.3.1.16, 2.3.1.9 | EFER_0822 or EFER_3636 | -
Lauroyl-CoA:acetyl-CoA C-acyltransferase | CoA + 3-oxotetradecanoyl-CoA <=> acetyl-CoA(4-) + lauroyl-CoA(4-) | intracellular | 2.3.1.155, 2.3.1.16, 2.3.1.9 | EFER_0822 or EFER_3636 | -
myristoyl-CoA:acetylCoA C-myristoyltransferase | CoA + 3-oxopalmitoyl-CoA(4-) <=> acetyl-CoA(4-) + myristoyl-CoA(4-) | intracellular | 2.3.1.155, 2.3.1.16, 2.3.1.9 | EFER_0822 or EFER_3636 | -
trans-Tetradec-2-enoyl-CoA reductase | H(+) + NADPH + trans-tetradec-2-enoyl-CoA <=> myristoyl-CoA(4-) + NADP(+) | intracellular | 1.3.1.38, 1.3.1.8 | EFER_0247 | -
hexadecanoyl-CoA:NADP+ trans-2-oxidoreductase | H(+) + (E)-hexadec-2-enoyl-CoA + NADPH <=> NADP(+) + palmitoyl-CoA | intracellular | 1.3.1.38, 1.3.1.8 | EFER_0247 | -
trans-Dodec-2-enoyl-CoA reductase | H(+) + NADPH + trans-dodec-2-enoyl-CoA(4-) <=> lauroyl-CoA(4-) + NADP(+) | intracellular | 1.3.1.38, 1.3.1.8 | EFER_0247 | -
trans-Dec-2-enoyl-CoA reductase | H(+) + trans-dec-2-enoyl-CoA + NADPH <=> decanoyl-CoA + NADP(+) | intracellular | 1.3.1.38, 1.3.1.8 | EFER_0247 | -
trans-Oct-2-enoyl-CoA reductase | H(+) + NADPH + trans-oct-2-enoyl-CoA <=> octanoyl-CoA(4-) + NADP(+) | intracellular | 1.3.1.38, 1.3.1.8 | EFER_0247 | -
trans-Hex-2-enoyl-CoA reductase | H(+) + NADPH + trans-hex-2-enoyl-CoA <=> NADP(+) + hexanoyl-CoA | intracellular | 1.3.1.38, 1.3.1.8 | EFER_0247 | -
Palmitoyl-CoA hydrolase | H2O + palmitoyl-CoA <=> H(+) + palmitate + CoA | intracellular | 3.1.2.2, 3.1.2.22 | EFER_1701 or EFER_2565 or EFER_0552 or EFER_1275 or MetaCyc_GJJM_899_MONOMER or MetaCyc_GJJM_1694_MONOMER or MetaCyc_GJJM_2366_MONOMER | -
(S)-hydroxyhexanoyl-CoA:NAD+ oxidoreductase | H(+) + NADH(2-) + 3-oxohexanoyl-CoA <=> (S)-3-hydroxyhexanoyl-CoA + NAD(+) | intracellular | 1.1.1.211, 1.1.1.35 | EFER_0823 or EFER_3635 | -
(S)-Hydroxyhexanoyl-CoA hydro-lyase | H2O + trans-hex-2-enoyl-CoA <=> (S)-3-hydroxyhexanoyl-CoA | intracellular | 4.2.1.-, 4.2.1.17, 4.2.1.74 | EFER_0823 or EFER_1603 or EFER_3635 | -
(S)-hydroxyoctanoyl-CoA:NAD+ oxidoreductase | H(+) + NADH(2-) + 3-oxooctanoyl-CoA <=> (S)-3-hydroxyoctanoyl-CoA + NAD(+) | intracellular | 1.1.1.211, 1.1.1.35 | EFER_0823 or EFER_3635 | -
(S)-Hydroxyoctanoyl-CoA hydro-lyase | H2O + trans-oct-2-enoyl-CoA <=> (S)-3-hydroxyoctanoyl-CoA | intracellular | 4.2.1.17, 4.2.1.74 | EFER_0823 or EFER_1603 or EFER_3635 | -
(S)-hydroxydecanoyl-CoA:NAD+ oxidoreductase | H(+) + NADH(2-) + 3-oxodecanoyl-CoA <=> (S)-3-hydroxydecanoyl-CoA + NAD(+) | intracellular | 1.1.1.211, 1.1.1.35 | EFER_0823 or EFER_3635 | -
(S)-Hydroxydecanoyl-CoA hydro-lyase | H2O + trans-dec-2-enoyl-CoA <=> (S)-3-hydroxydecanoyl-CoA | intracellular | 4.2.1.17, 4.2.1.74 | EFER_0823 or EFER_1603 or EFER_3635 or MetaCyc_GJJM_1598_MONOMER | -
(S)-3-hydroxydodecanoyl-CoA:NAD+ oxidoreductase | H(+) + NADH(2-) + 3-oxolauroyl-CoA <=> (S)-3-hydroxylauroyl-CoA + NAD(+) | intracellular | 1.1.1.211, 1.1.1.35 | EFER_0823 or EFER_3635 | -
(S)-3-Hydroxydodecanoyl-CoA hydro-lyase | H2O + trans-dodec-2-enoyl-CoA(4-) <=> (S)-3-hydroxylauroyl-CoA | intracellular | 4.2.1.17, 4.2.1.74 | EFER_0823 or EFER_1603 or EFER_3635 | -
(S)-3-Hydroxytetradecanoyl-CoA:NAD+ oxidoreductase | H(+) + NADH(2-) + 3-oxotetradecanoyl-CoA <=> (S)-3-hydroxytetradecanoyl-CoA + NAD(+) | intracellular | 1.1.1.211, 1.1.1.35 | EFER_0823 or EFER_3635 | -
(S)-3-Hydroxytetradecanoyl-CoA hydro-lyase | H2O + trans-tetradec-2-enoyl-CoA <=> (S)-3-hydroxytetradecanoyl-CoA | intracellular | 4.2.1.17, 4.2.1.74 | EFER_0823 or EFER_1603 or EFER_3635 | -
(S)-3-Hydroxyhexadecanoyl-CoA:NAD+ oxidoreductase | H(+) + NADH(2-) + 3-oxopalmitoyl-CoA(4-) <=> NAD(+) + (S)-3-hydroxypalmitoyl-CoA | intracellular | 1.1.1.211, 1.1.1.35 | EFER_0823 or EFER_3635 | -
(S)-3-Hydroxyhexadecanoyl-CoA hydro-lyase | H2O + (E)-hexadec-2-enoyl-CoA <=> (S)-3-hydroxypalmitoyl-CoA | intracellular | 4.2.1.17, 4.2.1.74 | EFER_0823 or EFER_1603 or EFER_3635 | -

Subsystem: Fatty acid elongation